C4 photosynthetic carbon assimilation cycle, NADP-ME type in Populus trichocarpa
Subsystem of Populus_trichocarpa_SEED_model (dengxiao01/model_contorl), a genome-scale metabolic model of Populus trichocarpa. It holds 6 reactions.
The model file names no subsystems; reactions are grouped by the subsystem or pathway that their identifiers have in BiGG, VMH, KEGG or MetaCyc, so a group may be only a fragment of its pathway.

reaction | equation | compartment | EC | gene rule | PMID
EX_pyr_e | Pyruvate [stroma_0] <=> Pyruvate [cytosol_0] | several | - | unknown gene | -
EX_pyr_e | Pyruvate [mitochondria_0] <=> Pyruvate [cytosol_0] | several | - | unknown gene | -
EX_pyr_e | Pyruvate [peroxisome_0] <=> Pyruvate [cytosol_0] | several | - | unknown gene | -
EX_mal_L_e | L-Malate [stroma_0] <=> L-Malate [cytosol_0] | several | - | unknown gene | -
EX_mal_L_e | L-Malate [mitochondria_0] <=> L-Malate [cytosol_0] | several | - | unknown gene | -
EX_mal_L_e | L-Malate [peroxisome_0] <=> L-Malate [cytosol_0] | several | - | unknown gene | -